sphingosine and sphingosine-1-phosphate metabolism in an organism or community that the file does not name
Subsystem of GCA_003086375-draft (mjrimon/Sulfolobus-panGEM), a genome-scale metabolic model of an organism or community that the file does not name. It holds 33 reactions and 1 gene.

1. Butanoate:CoA ligase (AMP-forming) (rxn00873_c0), EC 6.2.1.2, 6.2.1.3
   ATP + CoA + Butyrate => H+ + AMP + PPi + Butyryl-CoA  (cytosol)
   Genes: PVU70604.1
   KEGG R01176; MetaNetX MNXR106852

2. Palmitate:CoA ligase (AMP-forming) (rxn00947_c0), EC 6.2.1.2, 6.2.1.3
   ATP + CoA + Palmitate => H+ + AMP + PPi + Palmitoyl-CoA  (cytosol)
   Genes: PVU70604.1
   KEGG R01280; MetaNetX MNXR99153

3. FACOAL140(ISO) (rxn05247_c0), EC 6.2.1.2, 6.2.1.3
   ATP + CoA + fa1 => AMP + PPi + fa1coa  (cytosol)
   Genes: PVU70604.1

4. FACOAL150(anteiso) (rxn05248_c0), EC 6.2.1.2, 6.2.1.3
   ATP + CoA + fa4 => AMP + PPi + fa4coa  (cytosol)
   Genes: PVU70604.1

5. FACOAL150(ISO) (rxn05249_c0), EC 6.2.1.2, 6.2.1.3
   ATP + CoA + fa3 => AMP + PPi + fa3coa  (cytosol)
   Genes: PVU70604.1

6. FACOAL160(ISO) (rxn05250_c0), EC 6.2.1.2, 6.2.1.3
   ATP + CoA + fa6 => AMP + PPi + fa6coa  (cytosol)
   Genes: PVU70604.1

7. FACOAL170(anteiso) (rxn05251_c0), EC 6.2.1.2, 6.2.1.3
   ATP + CoA + fa12 => AMP + PPi + fa12coa  (cytosol)
   Genes: PVU70604.1

8. FACOAL170(ISO) (rxn05252_c0), EC 6.2.1.2, 6.2.1.3
   ATP + CoA + fa11 => AMP + PPi + fa11coa  (cytosol)
   Genes: PVU70604.1

9. acyl-coenzyme A ligase (rxn05736_c0), EC 6.2.1.2, 6.2.1.3
   ATP + CoA + Myristic acid => H+ + AMP + PPi + Myristoyl-CoA  (cytosol)
   Genes: PVU70604.1

10. fatty-acid-CoA ligase (decanoate transport via vectoral Co-A coupling) (rxn08448_c0), EC 6.2.1.2, 6.2.1.3
   ATP [cytosol] + CoA [cytosol] + H+ [extracellular space] + Decanoate [extracellular space] => 2 H+ [cytosol] + AMP [cytosol] + PPi [cytosol] + Decanoyl-CoA [cytosol]
   Genes: PVU70604.1

11. fatty-acid-CoA ligase (dodecanoate transport via vectoral Co-A coupling) (rxn08449_c0), EC 6.2.1.2, 6.2.1.3
   ATP [cytosol] + CoA [cytosol] + H+ [extracellular space] + ddca [extracellular space] => 2 H+ [cytosol] + AMP [cytosol] + PPi [cytosol] + Lauroyl-CoA [cytosol]
   Genes: PVU70604.1

12. fatty-acid-CoA ligase (tetradecanoate transport via vectoral Co-A coupling) (rxn08450_c0), EC 6.2.1.2, 6.2.1.3
   ATP [cytosol] + CoA [cytosol] + H+ [extracellular space] + Myristic acid [extracellular space] => 2 H+ [cytosol] + AMP [cytosol] + PPi [cytosol] + Myristoyl-CoA [cytosol]
   Genes: PVU70604.1

13. fatty-acid-CoA ligase (tetradecenoate transport via vectoral Co-A coupling) (rxn08451_c0), EC 6.2.1.2, 6.2.1.3
   ATP [cytosol] + CoA [cytosol] + H+ [extracellular space] + tetradecenoate [extracellular space] => H+ [cytosol] + AMP [cytosol] + PPi [cytosol] + Tetradecenoyl-CoA [cytosol]
   Genes: PVU70604.1

14. fatty-acid-CoA ligase (hexadecanoate transport via vectoral Co-A coupling) (rxn08452_c0), EC 6.2.1.2, 6.2.1.3
   ATP [cytosol] + CoA [cytosol] + H+ [extracellular space] + Palmitate [extracellular space] => 2 H+ [cytosol] + AMP [cytosol] + PPi [cytosol] + Palmitoyl-CoA [cytosol]
   Genes: PVU70604.1

15. fatty-acid-CoA ligase (hexadecenoate transport via vectoral Co-A coupling) (rxn08453_c0), EC 6.2.1.2, 6.2.1.3
   ATP [cytosol] + CoA [cytosol] + H+ [extracellular space] + hexadecenoate [extracellular space] => H+ [cytosol] + AMP [cytosol] + PPi [cytosol] + Hexadecenoyl-CoA [cytosol]
   Genes: PVU70604.1

16. fatty-acid-CoA ligase (octadecanoate transport via vectoral Co-A coupling) (rxn08454_c0), EC 6.2.1.2, 6.2.1.3
   ATP [cytosol] + CoA [cytosol] + H+ [extracellular space] + ocdca [extracellular space] => 2 H+ [cytosol] + AMP [cytosol] + PPi [cytosol] + strcoa [cytosol]
   Genes: PVU70604.1

17. fatty-acid-CoA ligase (octadecenoate transport via vectoral Co-A coupling) (rxn08455_c0), EC 6.2.1.2, 6.2.1.3
   ATP [cytosol] + CoA [cytosol] + H+ [extracellular space] + octadecenoate [extracellular space] => H+ [cytosol] + AMP [cytosol] + PPi [cytosol] + Octadecenoyl-CoA [cytosol]
   Genes: PVU70604.1

18. fatty-acid-CoA ligase (hexanoate transport via vectoral Co-A coupling) (rxn08456_c0), EC 6.2.1.2, 6.2.1.3
   ATP [cytosol] + CoA [cytosol] + H+ [extracellular space] + Hexanoate [extracellular space] => 2 H+ [cytosol] + AMP [cytosol] + PPi [cytosol] + Hexanoyl-CoA [cytosol]
   Genes: PVU70604.1

19. fatty-acid-CoA ligase (octanoate transport via vectoral Co-A coupling) (rxn08457_c0), EC 6.2.1.2, 6.2.1.3
   ATP [cytosol] + CoA [cytosol] + H+ [extracellular space] + octanoate [extracellular space] => 2 H+ [cytosol] + AMP [cytosol] + PPi [cytosol] + Octanoyl-CoA [cytosol]
   Genes: PVU70604.1

20. octanoyl-CoA ligase (rxn09444_c0), EC 6.2.1.2, 6.2.1.3
   ATP + CoA + octanoate => H+ + AMP + PPi + Octanoyl-CoA  (cytosol)
   Genes: PVU70604.1
   MetaNetX MNXR99205

21. fatty-acid--CoA ligase (octadecynoate) (rxn09447_c0), EC 6.2.1.2, 6.2.1.3
   ATP + CoA + octadecynoate => AMP + PPi + Octadecynoyl-CoA  (cytosol)
   Genes: PVU70604.1

22. acyl-coenzyme A ligase (rxn09449_c0), EC 6.2.1.2, 6.2.1.3
   ATP + CoA + ocdca => H+ + AMP + PPi + strcoa  (cytosol)
   Genes: PVU70604.1
   MetaNetX MNXR99164

23. acyl-coenzyme A ligase (rxn09452_c0), EC 6.2.1.2, 6.2.1.3
   ATP + CoA + ddca => H+ + AMP + PPi + Lauroyl-CoA  (cytosol)
   Genes: PVU70604.1
   MetaNetX MNXR120051

24. fatty-acid--CoA ligase (decanoate), peroxisomal (rxn09453_c0), EC 6.2.1.2, 6.2.1.3
   ATP + CoA + Decanoate => H+ + AMP + PPi + Decanoyl-CoA  (cytosol)
   Genes: PVU70604.1
   MetaNetX MNXR118203

25. fatty-acid--CoA ligase (Iso-C16:1) (rxn10019_c0), EC 6.2.1.2, 6.2.1.3
   ATP + CoA + Fatty acid (Iso-C16:1) <=> H+ + AMP + PPi + Iso-C16:1 CoA  (cytosol)
   Genes: PVU70604.1

26. fatty-acid--CoA ligase (anteiso-C17:1) (rxn10020_c0), EC 6.2.1.2, 6.2.1.3
   ATP + CoA + Fatty acid (Anteiso-C17:1) <=> H+ + AMP + PPi + Anteiso-C17:1 CoA  (cytosol)
   Genes: PVU70604.1

27. fatty-acid--CoA ligase (Iso-C17:1) (rxn10021_c0), EC 6.2.1.2, 6.2.1.3
   ATP + CoA + Fatty acid (Iso-C17:1) <=> H+ + AMP + PPi + Iso-C17:1 CoA  (cytosol)
   Genes: PVU70604.1

28. fatty-acid--CoA ligase (Iso-C14:0) (rxn10404_c0), EC 6.2.1.2, 6.2.1.3
   ATP + CoA + fa1 => AMP + PPi + Iso-C14:0 CoA  (cytosol)
   Genes: PVU70604.1

29. fatty-acid--CoA ligase (anteiso-C15:0) (rxn10405_c0), EC 6.2.1.2, 6.2.1.3
   ATP + CoA + fa4 => AMP + PPi + Anteiso-C15:0 CoA  (cytosol)
   Genes: PVU70604.1

30. fatty-acid--CoA ligase (Iso-C15:0) (rxn10406_c0), EC 6.2.1.2, 6.2.1.3
   ATP + CoA + fa3 => AMP + PPi + Iso-C15:0 CoA  (cytosol)
   Genes: PVU70604.1

31. fatty-acid--CoA ligase (Iso-C16:0) (rxn10407_c0), EC 6.2.1.2, 6.2.1.3
   ATP + CoA + fa6 => AMP + PPi + Iso-C16:0 CoA  (cytosol)
   Genes: PVU70604.1

32. fatty-acid--CoA ligase (Iso-C17:0) (rxn10409_c0), EC 6.2.1.2, 6.2.1.3
   ATP + CoA + fa11 => AMP + PPi + Iso-C17:0 CoA  (cytosol)
   Genes: PVU70604.1

33. acyl coa transferase (c18:1(c9)) (rxn12282_c0), EC 6.2.1.2, 6.2.1.3
   ATP + CoA + Oleate => H+ + AMP + PPi + cis-octadec-9-enoyl-coa  (cytosol)
   Genes: PVU70604.1
   MetaNetX MNXR122919